# One carbon pool by folate - Bifidobacterium animalis subsp. lactis Bl12
KEGG pathway bani00670
Organism: Bifidobacterium animalis subsp. lactis Bl12 (Prokaryotes > Bacteria > Actinomycetota > Bifidobacterium)
Derived from the reference map by orthology, which does not show that the pathway is active here.
Class: Metabolism > Metabolism of cofactors and vitamins

C1-unit interconversion, prokaryotes (module M00140, partly present)
1. Tetrahydrofolate <=> 5,10-Methylenetetrahydrofolate. Reaction R00945. No gene is listed for this step.
2. 5,10-Methylenetetrahydrofolate <=> 5,10-Methenyltetrahydrofolate. 5,10-Methylenetetrahydrofolate + NADP+ <=> 5,10-Methenyltetrahydrofolate + NADPH (R01220, EC 1.5.1.5). Catalysed by methylenetetrahydrofolate dehydrogenase (NADP+) / methenyltetrahydrofolate cyclohydrolase: BL12_04935.
3. 5,10-Methenyltetrahydrofolate <=> 10-Formyltetrahydrofolate. 5,10-Methenyltetrahydrofolate + H2O <=> 10-Formyltetrahydrofolate + H+ (R01655, EC 3.5.4.9). Catalysed by methylenetetrahydrofolate dehydrogenase (NADP+) / methenyltetrahydrofolate cyclohydrolase: BL12_04935.
4. 10-Formyltetrahydrofolate <=> Tetrahydrofolate. Tetrahydrofolate + Formate + ATP <=> ADP + Orthophosphate + 10-Formyltetrahydrofolate (R00943, EC 6.3.4.3). Catalysed by formate--tetrahydrofolate ligase: BL12_01150.

Methionine degradation (module M00035, partly present)
1. L-Methionine => S-Adenosyl-L-methionine. Orthophosphate + Diphosphate + S-Adenosyl-L-methionine <=> ATP + L-Methionine + H2O (R00177, EC 2.5.1.6). Catalysed by S-adenosylmethionine synthetase: metK (BL12_03160).
2. S-Adenosyl-L-methionine => S-Adenosyl-L-homocysteine. S-Adenosyl-L-methionine + DNA cytosine <=> S-Adenosyl-L-homocysteine + 5-Methylcytosine in DNA (R04858, EC 2.1.1.37). Catalysed by DNA (cytosine-5)-methyltransferase 1: BL12_00165.
3. S-Adenosyl-L-homocysteine => L-Homocysteine. Reaction R00192. No gene is listed for this step.
4. L-Serine + L-Homocysteine => L-Cystathionine. L-Serine + L-Homocysteine <=> L-Cystathionine + H2O (R01290, EC 4.2.1.22). Catalysed by cystathionine beta-synthase: BL12_02835.

Further reactions
  5,10-Methylenetetrahydrofolate <=> Dihydrofolate. dUMP + 5,10-Methylenetetrahydrofolate <=> Dihydrofolate + dTMP (R02101, EC 2.1.1.45). Catalysed by thymidylate synthase: BL12_02305.
  Dihydrofolate <=> Tetrahydrofolate. Tetrahydrofolate + NAD+ <=> Dihydrofolate + NADH + H+ (R00936, EC 1.5.1.3). Catalysed by dihydrofolate reductase: BL12_02310.
  Dihydrofolate <=> Tetrahydrofolate. Tetrahydrofolate + NADP+ <=> Dihydrofolate + NADPH + H+ (R00939, EC 1.5.1.3). Catalysed by dihydrofolate reductase: BL12_02310.
  5,10-Methylenetetrahydrofolate => 5-Methyltetrahydrofolate. 5-Methyltetrahydrofolate + NAD+ <=> 5,10-Methylenetetrahydrofolate + NADH + H+ (R07168, EC 1.5.1.54). Catalysed by methylenetetrahydrofolate reductase (NADH): metF (BL12_04415).
  Folinic acid => 5,10-Methenyltetrahydrofolate. ATP + Folinic acid + H+ <=> ADP + Orthophosphate + 5,10-Methenyltetrahydrofolate (R02301, EC 6.3.3.2). Catalysed by 5-formyltetrahydrofolate cyclo-ligase: BL12_01790.
  10-Formyltetrahydrofolate <=> Tetrahydrofolate. 10-Formyltetrahydrofolate + 1-(5'-Phosphoribosyl)-5-amino-4-imidazolecarboxamide <=> Tetrahydrofolate + 1-(5'-Phosphoribosyl)-5-formamido-4-imidazolecarboxamide (R04560, EC 2.1.2.3). Catalysed by phosphoribosylaminoimidazolecarboxamide formyltransferase / IMP cyclohydrolase: purH (BL12_04070).
  Folate => Tetrahydrofolate. Tetrahydrofolate + 2 NAD+ <=> Folate + 2 NADH + 2 H+ (R00937, EC 1.5.1.3). Catalysed by dihydrofolate reductase: BL12_02310.
  Folate => Tetrahydrofolate. Tetrahydrofolate + 2 NADP+ <=> Folate + 2 NADPH + 2 H+ (R00940, EC 1.5.1.3). Catalysed by dihydrofolate reductase: BL12_02310.
  Folate <=> Dihydrofolate. Dihydrofolate + NAD+ <=> Folate + NADH + H+ (R02235, EC 1.5.1.3). Catalysed by dihydrofolate reductase: BL12_02310.
  Folate <=> Dihydrofolate. Dihydrofolate + NADP+ <=> Folate + NADPH + H+ (R02236, EC 1.5.1.3). Catalysed by dihydrofolate reductase: BL12_02310.

Other genes on the map
  BL12_03505: FAD-dependent oxidoreductase [K00382; EC 1.8.1.4]
  gcvH (BL12_06840): glycine cleavage system protein GcvH [K02437]
